Frigoribacterium sp. Leaf164 (dtriadis/ModelSEEDpy): Streptomycin biosynthesis
Organism: Frigoribacterium sp. Leaf164
7 reactions and 9 genes.
The model file names no subsystems; reactions are grouped by the subsystem or pathway that their identifiers have in BiGG, VMH, KEGG or MetaCyc, so a group may be only a fragment of its pathway.

reaction | equation | compartment | EC | gene rule | PMID
rxn01675_c0: dTTP:alpha-D-glucose-1-phosphate thymidylyltransferase | Glucose-1-phosphate + TTP -> PPi + dTDPglucose | cytosol | 2.7.7.24 | ASF82_RS03305 | -
rxn01997_c0: dTDPglucose 4,6-hydro-lyase | dTDPglucose -> H2O + dTDP-4-oxo-6-deoxy-D-glucose | cytosol | 4.2.1.46 | ASF82_RS03285 | -
rxn02000_c0: dTDP-4-dehydro-6-deoxy-D-glucose 3,5-epimerase | dTDP-4-oxo-6-deoxy-D-glucose <-> dTDP-4-oxo-L-rhamnose | cytosol | 5.1.3.13 | ASF82_RS03300 | -
rxn02003_c0: dTDP-6-deoxy-L-mannose:NADP+ 4-oxidoreductase | NADP + dTDP-rhamnose <-> NADPH + H+ + dTDP-4-oxo-L-rhamnose | cytosol | 1.1.1.133 | ASF82_RS03280 | -
rxn00883_c0: 1D-myo-Inositol 3-phosphate phosphohydrolase | H2O + Inositol 3-phosphate -> Phosphate + L-Inositol | cytosol | 3.1.3.25 | ASF82_RS02580 | -
rxn00879_c0: myo-Inositol:NAD+ 2-oxidoreductase | NAD + L-Inositol <-> NADH + H+ + 2-Inosose | cytosol | 1.1.1.18 | ASF82_RS02730 or ASF82_RS03050 or ASF82_RS10950 | -
rxn00216_c0: ATP:D-glucose 6-phosphotransferase | ATP + D-Glucose <-> ADP + H+ + D-glucose-6-phosphate | cytosol | 2.7.1.1, 2.7.1.2 | ASF82_RS06945 | -

Genes: ASF82_RS03300, ASF82_RS03285, ASF82_RS02730, ASF82_RS03050, ASF82_RS10950, ASF82_RS03305, ASF82_RS02580, ASF82_RS06945, ASF82_RS03280